One subsystem of Mus musculus (SchroederLabWSU/ecMMU1868-TPS), a genome-scale metabolic model of Mus musculus: 1583 reactions and 54 genes (part 8 of 8).

1364. DCMPtm
   Deoxycytidylic Acid [mitochondrion] → Deoxycytidylic Acid [cytoplasm]

1365. DCMPtm (reversible)
   Deoxycytidylic Acid [cytoplasm] → Deoxycytidylic Acid [mitochondrion]

1366. Deoxycytidine facilated transport in mitochondria
   Deoxycytidine [cytoplasm] → Deoxycytidine [mitochondrion]
   Genes: Slc29a1

1367. Deoxycytidine facilated transport in mitochondria (reversible)
   Deoxycytidine [mitochondrion] → Deoxycytidine [cytoplasm]
   Genes: Slc29a1

1368. Deoxycytidine facilated transport in mitochondria
   Deoxycytidine [cytoplasm] → Deoxycytidine [mitochondrion]
   Genes: Slc29a2

1369. Deoxycytidine facilated transport in mitochondria (reversible)
   Deoxycytidine [mitochondrion] → Deoxycytidine [cytoplasm]
   Genes: Slc29a2

1370. Lipid, flip-flop intracellular transport
   All Trans Decaprenyl Diphosphate [cytoplasm] → All Trans Decaprenyl Diphosphate [mitochondrion]

1371. Lipid, flip-flop intracellular transport (reversible)
   All Trans Decaprenyl Diphosphate [mitochondrion] → All Trans Decaprenyl Diphosphate [cytoplasm]

1372. Deoyguanosine transport in mitochondria
   Deoxyguanosine [cytoplasm] → Deoxyguanosine [mitochondrion]

1373. Deoyguanosine transport in mitochondria (reversible)
   Deoxyguanosine [mitochondrion] → Deoxyguanosine [cytoplasm]

1374. Dihydrofolate reversible mitochondrial transport
   7,8-Dihydrofolate [cytoplasm] → 7,8-Dihydrofolate [mitochondrion]

1375. Dihydrofolate reversible mitochondrial transport (reversible)
   7,8-Dihydrofolate [mitochondrion] → 7,8-Dihydrofolate [cytoplasm]

1376. Dimethylglycine transport via diffusion (cytosol to mitochondria)
   N,N-Dimethylglycine [cytoplasm] → N,N-Dimethylglycine [mitochondrion]

1377. Dimethylglycine transport via diffusion (cytosol to mitochondria) (reversible)
   N,N-Dimethylglycine [mitochondrion] → N,N-Dimethylglycine [cytoplasm]

1378. DADP transport via dCDP antiport
   Deoxyadenosine Diphosphate [cytoplasm] + Deoxycytidine-5'-Diphosphate [mitochondrion] → Deoxyadenosine Diphosphate [mitochondrion] + Deoxycytidine-5'-Diphosphate [cytoplasm]
   Genes: Slc25a19

1379. DUDP transport via dADP antiport
   Deoxyadenosine Diphosphate [mitochondrion] + Deoxyuridine-5'-Diphosphate [cytoplasm] → Deoxyadenosine Diphosphate [cytoplasm] + Deoxyuridine-5'-Diphosphate [mitochondrion]
   Genes: Slc25a19

1380. DADP transport via dGDP antiport
   Deoxyadenosine Diphosphate [cytoplasm] + Deoxyguanosine-5'-Diphosphate [mitochondrion] → Deoxyadenosine Diphosphate [mitochondrion] + Deoxyguanosine-5'-Diphosphate [cytoplasm]
   Genes: Slc25a19

1381. DTDP transport via dADP antiport
   Deoxyadenosine Diphosphate [mitochondrion] + Deoxythymidine-5'-Diphosphate [cytoplasm] → Deoxyadenosine Diphosphate [cytoplasm] + Deoxythymidine-5'-Diphosphate [mitochondrion]
   Genes: Slc25a19

1382. DADP transport via ADP antiport
   Adenosine Diphosphate [mitochondrion] + Deoxyadenosine Diphosphate [cytoplasm] → Adenosine Diphosphate [cytoplasm] + Deoxyadenosine Diphosphate [mitochondrion]
   Genes: Slc25a19

1383. DUTP transport via dADP antiport
   Deoxyadenosine Diphosphate [mitochondrion] + Deoxyuridine-5'-Triphosphate [cytoplasm] → Deoxyadenosine Diphosphate [cytoplasm] + Deoxyuridine-5'-Triphosphate [mitochondrion]
   Genes: Slc25a19

1384. DADP transport via ATP antiport
   Adenosine Triphosphate [mitochondrion] + Deoxyadenosine Diphosphate [cytoplasm] → Adenosine Triphosphate [cytoplasm] + Deoxyadenosine Diphosphate [mitochondrion]
   Genes: Slc25a19

1385. DTTP transport via dADP antiport
   Deoxyadenosine Diphosphate [mitochondrion] + Deoxythymidine-5'-Triphosphate [cytoplasm] → Deoxyadenosine Diphosphate [cytoplasm] + Deoxythymidine-5'-Triphosphate [mitochondrion]
   Genes: Slc25a19

1386. DCTP transport via dADP antiport
   Deoxyadenosine Diphosphate [mitochondrion] + Deoxycytidine-5'-Triphosphate [cytoplasm] → Deoxyadenosine Diphosphate [cytoplasm] + Deoxycytidine-5'-Triphosphate [mitochondrion]
   Genes: Slc25a19

1387. DGTP transport via dADP antiport
   Deoxyadenosine Diphosphate [mitochondrion] + Deoxyguanosine-5'-Triphosphate [cytoplasm] → Deoxyadenosine Diphosphate [cytoplasm] + Deoxyguanosine-5'-Triphosphate [mitochondrion]
   Genes: Slc25a19

1388. Deoxynucleotide carrier (datp), mitochondrial
   Deoxyadenosine Diphosphate [mitochondrion] + Deoxyadenosine Triphosphate [cytoplasm] → Deoxyadenosine Diphosphate [cytoplasm] + Deoxyadenosine Triphosphate [mitochondrion]
   Genes: Slc25a19

1389. DUDP transport via dTDP antiport
   Deoxythymidine-5'-Diphosphate [mitochondrion] + Deoxyuridine-5'-Diphosphate [cytoplasm] → Deoxythymidine-5'-Diphosphate [cytoplasm] + Deoxyuridine-5'-Diphosphate [mitochondrion]
   Genes: Slc25a19

1390. DTDP transport via ATP antiport
   Adenosine Triphosphate [mitochondrion] + Deoxythymidine-5'-Diphosphate [cytoplasm] → Adenosine Triphosphate [cytoplasm] + Deoxythymidine-5'-Diphosphate [mitochondrion]
   Genes: Slc25a19

1391. DUTP transport via dTDP antiport
   Deoxythymidine-5'-Diphosphate [mitochondrion] + Deoxyuridine-5'-Triphosphate [cytoplasm] → Deoxythymidine-5'-Diphosphate [cytoplasm] + Deoxyuridine-5'-Triphosphate [mitochondrion]
   Genes: Slc25a19

1392. DTDP transport via ADP antiport
   Adenosine Diphosphate [mitochondrion] + Deoxythymidine-5'-Diphosphate [cytoplasm] → Adenosine Diphosphate [cytoplasm] + Deoxythymidine-5'-Diphosphate [mitochondrion]
   Genes: Slc25a19

1393. Deoxynucleotide carrier (dttp), mitochondrial
   Deoxythymidine-5'-Diphosphate [mitochondrion] + Deoxythymidine-5'-Triphosphate [cytoplasm] → Deoxythymidine-5'-Diphosphate [cytoplasm] + Deoxythymidine-5'-Triphosphate [mitochondrion]
   Genes: Slc25a19

1394. DTDP transport via dGTP antiport
   Deoxyguanosine-5'-Diphosphate [mitochondrion] + Deoxythymidine-5'-Diphosphate [cytoplasm] → Deoxyguanosine-5'-Diphosphate [cytoplasm] + Deoxythymidine-5'-Diphosphate [mitochondrion]
   Genes: Slc25a19

1395. DGDP transport via ATP antiport
   Adenosine Triphosphate [mitochondrion] + Deoxyguanosine-5'-Diphosphate [cytoplasm] → Adenosine Triphosphate [cytoplasm] + Deoxyguanosine-5'-Diphosphate [mitochondrion]
   Genes: Slc25a19

1396. DUDP transport via dGDP antiport
   Deoxyguanosine-5'-Diphosphate [mitochondrion] + Deoxyuridine-5'-Diphosphate [cytoplasm] → Deoxyguanosine-5'-Diphosphate [cytoplasm] + Deoxyuridine-5'-Diphosphate [mitochondrion]
   Genes: Slc25a19

1397. Mitochondrial Carrier (MC) TCDB:2.A.29.16.1
   Adenosine Diphosphate [mitochondrion] + Deoxyguanosine-5'-Diphosphate [cytoplasm] → Adenosine Diphosphate [cytoplasm] + Deoxyguanosine-5'-Diphosphate [mitochondrion]
   Genes: Slc25a19

1398. DCDP transport via dGDP antiport
   Deoxycytidine-5'-Diphosphate [cytoplasm] + Deoxyguanosine-5'-Diphosphate [mitochondrion] → Deoxycytidine-5'-Diphosphate [mitochondrion] + Deoxyguanosine-5'-Diphosphate [cytoplasm]
   Genes: Slc25a19

1399. DUDP transport via dCDP antiport
   Deoxycytidine-5'-Diphosphate [mitochondrion] + Deoxyuridine-5'-Diphosphate [cytoplasm] → Deoxycytidine-5'-Diphosphate [cytoplasm] + Deoxyuridine-5'-Diphosphate [mitochondrion]
   Genes: Slc25a19

1400. DCDP transport via ADP antiport
   Adenosine Diphosphate [mitochondrion] + Deoxycytidine-5'-Diphosphate [cytoplasm] → Adenosine Diphosphate [cytoplasm] + Deoxycytidine-5'-Diphosphate [mitochondrion]
   Genes: Slc25a19

1401. DTDP transport via dCDP antiport
   Deoxycytidine-5'-Diphosphate [mitochondrion] + Deoxythymidine-5'-Diphosphate [cytoplasm] → Deoxycytidine-5'-Diphosphate [cytoplasm] + Deoxythymidine-5'-Diphosphate [mitochondrion]
   Genes: Slc25a19

1402. DCDP transport via ATP antiport
   Adenosine Triphosphate [mitochondrion] + Deoxycytidine-5'-Diphosphate [cytoplasm] → Adenosine Triphosphate [cytoplasm] + Deoxycytidine-5'-Diphosphate [mitochondrion]
   Genes: Slc25a19

1403. DATP transport via dCDP antiport
   Deoxyadenosine Triphosphate [cytoplasm] + Deoxycytidine-5'-Diphosphate [mitochondrion] → Deoxyadenosine Triphosphate [mitochondrion] + Deoxycytidine-5'-Diphosphate [cytoplasm]
   Genes: Slc25a19

1404. DUTP transport via dCDP antiport
   Deoxycytidine-5'-Diphosphate [mitochondrion] + Deoxyuridine-5'-Triphosphate [cytoplasm] → Deoxycytidine-5'-Diphosphate [cytoplasm] + Deoxyuridine-5'-Triphosphate [mitochondrion]
   Genes: Slc25a19

1405. DTTP transport via dCDP antiport
   Deoxycytidine-5'-Diphosphate [mitochondrion] + Deoxythymidine-5'-Triphosphate [cytoplasm] → Deoxycytidine-5'-Diphosphate [cytoplasm] + Deoxythymidine-5'-Triphosphate [mitochondrion]
   Genes: Slc25a19

1406. Deoxynucleotide carrier (dctp), mitochondrial
   Deoxycytidine-5'-Diphosphate [mitochondrion] + Deoxycytidine-5'-Triphosphate [cytoplasm] → Deoxycytidine-5'-Diphosphate [cytoplasm] + Deoxycytidine-5'-Triphosphate [mitochondrion]
   Genes: Slc25a19

1407. DGTP transport via dCDP antiport
   Deoxycytidine-5'-Diphosphate [mitochondrion] + Deoxyguanosine-5'-Triphosphate [cytoplasm] → Deoxycytidine-5'-Diphosphate [cytoplasm] + Deoxyguanosine-5'-Triphosphate [mitochondrion]
   Genes: Slc25a19

1408. DATP transport via dTDP antiport
   Deoxyadenosine Triphosphate [cytoplasm] + Deoxythymidine-5'-Diphosphate [mitochondrion] → Deoxyadenosine Triphosphate [mitochondrion] + Deoxythymidine-5'-Diphosphate [cytoplasm]
   Genes: Slc25a19

1409. DGTP transport via dTDP antiport
   Deoxyguanosine-5'-Triphosphate [cytoplasm] + Deoxythymidine-5'-Diphosphate [mitochondrion] → Deoxyguanosine-5'-Triphosphate [mitochondrion] + Deoxythymidine-5'-Diphosphate [cytoplasm]
   Genes: Slc25a19

1410. DUTP transport via dUDP antiport
   Deoxyuridine-5'-Diphosphate [mitochondrion] + Deoxyuridine-5'-Triphosphate [cytoplasm] → Deoxyuridine-5'-Diphosphate [cytoplasm] + Deoxyuridine-5'-Triphosphate [mitochondrion]
   Genes: Slc25a19

1411. DUDP transport via ADP antiport
   Adenosine Diphosphate [mitochondrion] + Deoxyuridine-5'-Diphosphate [cytoplasm] → Adenosine Diphosphate [cytoplasm] + Deoxyuridine-5'-Diphosphate [mitochondrion]
   Genes: Slc25a19

1412. DTTP transport via dUDP antiport
   Deoxythymidine-5'-Triphosphate [cytoplasm] + Deoxyuridine-5'-Diphosphate [mitochondrion] → Deoxythymidine-5'-Triphosphate [mitochondrion] + Deoxyuridine-5'-Diphosphate [cytoplasm]
   Genes: Slc25a19

1413. DUDP transport via ATP antiport
   Adenosine Triphosphate [mitochondrion] + Deoxyuridine-5'-Diphosphate [cytoplasm] → Adenosine Triphosphate [cytoplasm] + Deoxyuridine-5'-Diphosphate [mitochondrion]
   Genes: Slc25a19

1414. DATP transport via dUDP antiport
   Deoxyadenosine Triphosphate [cytoplasm] + Deoxyuridine-5'-Diphosphate [mitochondrion] → Deoxyadenosine Triphosphate [mitochondrion] + Deoxyuridine-5'-Diphosphate [cytoplasm]
   Genes: Slc25a19

1415. DCTP transport via dUDP antiport
   Deoxycytidine-5'-Triphosphate [cytoplasm] + Deoxyuridine-5'-Diphosphate [mitochondrion] → Deoxycytidine-5'-Triphosphate [mitochondrion] + Deoxyuridine-5'-Diphosphate [cytoplasm]
   Genes: Slc25a19

1416. DGTP transport via dUDP antiport
   Deoxyguanosine-5'-Triphosphate [cytoplasm] + Deoxyuridine-5'-Diphosphate [mitochondrion] → Deoxyguanosine-5'-Triphosphate [mitochondrion] + Deoxyuridine-5'-Diphosphate [cytoplasm]
   Genes: Slc25a19

1417. DUTP transport via dGDP antiport
   Deoxyguanosine-5'-Diphosphate [mitochondrion] + Deoxyuridine-5'-Triphosphate [cytoplasm] → Deoxyguanosine-5'-Diphosphate [cytoplasm] + Deoxyuridine-5'-Triphosphate [mitochondrion]
   Genes: Slc25a19

1418. DTTP transport via dGDP antiport
   Deoxyguanosine-5'-Diphosphate [mitochondrion] + Deoxythymidine-5'-Triphosphate [cytoplasm] → Deoxyguanosine-5'-Diphosphate [cytoplasm] + Deoxythymidine-5'-Triphosphate [mitochondrion]
   Genes: Slc25a19

1419. DCTP transport via dGDP antiport
   Deoxycytidine-5'-Triphosphate [cytoplasm] + Deoxyguanosine-5'-Diphosphate [mitochondrion] → Deoxycytidine-5'-Triphosphate [mitochondrion] + Deoxyguanosine-5'-Diphosphate [cytoplasm]
   Genes: Slc25a19

1420. DGTP transport via dGDP antiport
   Deoxyguanosine-5'-Diphosphate [mitochondrion] + Deoxyguanosine-5'-Triphosphate [cytoplasm] → Deoxyguanosine-5'-Diphosphate [cytoplasm] + Deoxyguanosine-5'-Triphosphate [mitochondrion]
   Genes: Slc25a19

1421. DATP transport via dGDP antiport
   Deoxyadenosine Triphosphate [cytoplasm] + Deoxyguanosine-5'-Diphosphate [mitochondrion] → Deoxyadenosine Triphosphate [mitochondrion] + Deoxyguanosine-5'-Diphosphate [cytoplasm]
   Genes: Slc25a19

1422. D lactate transport  mitochondrial
   Proton [cytoplasm] + (R)-Lactate [cytoplasm] → Proton [mitochondrion] + (R)-Lactate [mitochondrion]
   Genes: Slc16a1

1423. D lactate transport  mitochondrial (reversible)
   Proton [mitochondrion] + (R)-Lactate [mitochondrion] → Proton [cytoplasm] + (R)-Lactate [cytoplasm]
   Genes: Slc16a1

1424. Formaldehyde transport via diffusion (mitochondrial)
   Formaldehyde [mitochondrion] → Formaldehyde [cytoplasm]

1425. Formaldehyde transport via diffusion (mitochondrial) (reversible)
   Formaldehyde [cytoplasm] → Formaldehyde [mitochondrion]

1426. Formate mitochondrial transport
   Formate [mitochondrion] → Formate [cytoplasm]

1427. Formate mitochondrial transport (reversible)
   Formate [cytoplasm] → Formate [mitochondrion]

1428. Formimidoyltransferase cyclodeaminase reversible, EC 4.3.1.4
   5-Formiminotetrahydrofolate + 2 Proton → 5,10-Methenyltetrahydrofolate + Ammonium  (cytoplasm)
   Genes: Ftcd

1429. Formimidoyltransferase cyclodeaminase reversible (reversible), EC 4.3.1.4
   5,10-Methenyltetrahydrofolate + Ammonium → 5-Formiminotetrahydrofolate + 2 Proton  (cytoplasm)
   Genes: Ftcd

1430. Glutamate semi-aldehyde transport, mitochondrial
   L-Glutamate 5-Semialdehyde [mitochondrion] → L-Glutamate 5-Semialdehyde [cytoplasm]

1431. Glutamate semi-aldehyde transport, mitochondrial (reversible)
   L-Glutamate 5-Semialdehyde [cytoplasm] → L-Glutamate 5-Semialdehyde [mitochondrion]

1432. Glyoxylate transport, mitochondrial
   Glyoxylate [cytoplasm] → Glyoxylate [mitochondrion]

1433. Glyoxylate transport, mitochondrial (reversible)
   Glyoxylate [mitochondrion] → Glyoxylate [cytoplasm]

1434. Glycine betaine transport via diffusion (mitochondria to cytosol)
   Glycine Betaine [mitochondrion] → Glycine Betaine [cytoplasm]

1435. Glycine betaine transport via diffusion (mitochondria to cytosol) (reversible)
   Glycine Betaine [cytoplasm] → Glycine Betaine [mitochondrion]

1436. Glycolate transport, mitochondria
   Glycolate [cytoplasm] → Glycolate [mitochondrion]

1437. Glycolate transport, mitochondria (reversible)
   Glycolate [mitochondrion] → Glycolate [cytoplasm]

1438. Glycerol transport
   Glycerol [cytoplasm] → Glycerol [mitochondrion]

1439. Glycerol transport (reversible)
   Glycerol [mitochondrion] → Glycerol [cytoplasm]

1440. Glycine passive transport to mitochondria
   Glycine [cytoplasm] → Glycine [mitochondrion]

1441. Glycine passive transport to mitochondria (reversible)
   Glycine [mitochondrion] → Glycine [cytoplasm]

1442. Hydroxymethylglutaryl CoA reversible mitochondrial transport
   Hydroxymethylglutaryl Coenzyme A [cytoplasm] → Hydroxymethylglutaryl Coenzyme A [mitochondrion]

1443. Hydroxymethylglutaryl CoA reversible mitochondrial transport (reversible)
   Hydroxymethylglutaryl Coenzyme A [mitochondrion] → Hydroxymethylglutaryl Coenzyme A [cytoplasm]

1444. HMR 0166
   Pentanoyl Coenzyme A [cytoplasm] → Pentanoyl Coenzyme A [mitochondrion]

1445. HMR 0166 (reversible)
   Pentanoyl Coenzyme A [mitochondrion] → Pentanoyl Coenzyme A [cytoplasm]

1446. HMR 0172
   Heptanoyl Coenzyme A [cytoplasm] → Heptanoyl Coenzyme A [mitochondrion]

1447. HMR 0172 (reversible)
   Heptanoyl Coenzyme A [mitochondrion] → Heptanoyl Coenzyme A [cytoplasm]

1448. HMR 0178
   Nonanoyl Coenzyme A [cytoplasm] → Nonanoyl Coenzyme A [mitochondrion]

1449. HMR 0178 (reversible)
   Nonanoyl Coenzyme A [mitochondrion] → Nonanoyl Coenzyme A [cytoplasm]

1450. HMR 0182
   Decanoyl Coenzyme A (N-C10:0 Coenzyme A) [cytoplasm] → Decanoyl Coenzyme A (N-C10:0 Coenzyme A) [mitochondrion]

1451. HMR 0182 (reversible)
   Decanoyl Coenzyme A (N-C10:0 Coenzyme A) [mitochondrion] → Decanoyl Coenzyme A (N-C10:0 Coenzyme A) [cytoplasm]

1452. HMR 0185
   Undecanoyl Coenzyme A [cytoplasm] → Undecanoyl Coenzyme A [mitochondrion]

1453. HMR 0185 (reversible)
   Undecanoyl Coenzyme A [mitochondrion] → Undecanoyl Coenzyme A [cytoplasm]

1454. HMR 0587
   Cardiolipin [cytoplasm] → Cardiolipin [mitochondrion]

1455. HMR 0587 (reversible)
   Cardiolipin [mitochondrion] → Cardiolipin [cytoplasm]

1456. HMR 0962
   5(S)-Hydroperoxyeicosatetraenoic Acid [cytoplasm] → 5(S)-Hydroperoxyeicosatetraenoic Acid [mitochondrion]

1457. HMR 0962 (reversible)
   5(S)-Hydroperoxyeicosatetraenoic Acid [mitochondrion] → 5(S)-Hydroperoxyeicosatetraenoic Acid [cytoplasm]

1458. HMR 1243
   20-COOH-10,11-Dihydro-Leukotriene B4 [cytoplasm] → 20-COOH-10,11-Dihydro-Leukotriene B4 [mitochondrion]

1459. HMR 1243 (reversible)
   20-COOH-10,11-Dihydro-Leukotriene B4 [mitochondrion] → 20-COOH-10,11-Dihydro-Leukotriene B4 [cytoplasm]

1460. HMR 1284
   10,11-Dihydro-12-Epi-Leukotriene B4 [cytoplasm] → 10,11-Dihydro-12-Epi-Leukotriene B4 [mitochondrion]

1461. HMR 1284 (reversible)
   10,11-Dihydro-12-Epi-Leukotriene B4 [mitochondrion] → 10,11-Dihydro-12-Epi-Leukotriene B4 [cytoplasm]

1462. Cholate Coenzyme A Ligase
   3Alpha,7Alpha,12Alpha-Trihydroxy-5Beta-Cholestanoate [cytoplasm] → 3Alpha,7Alpha,12Alpha-Trihydroxy-5Beta-Cholestanoate [mitochondrion]
   Genes: Slc27a5

1463. Cholate Coenzyme A Ligase (reversible)
   3Alpha,7Alpha,12Alpha-Trihydroxy-5Beta-Cholestanoate [mitochondrion] → 3Alpha,7Alpha,12Alpha-Trihydroxy-5Beta-Cholestanoate [cytoplasm]
   Genes: Slc27a5

1464. Cholate Coenzyme A Ligase
   3Alpha,7Alpha,12Alpha-Trihydroxy-5Beta-Cholestanoate [cytoplasm] → 3Alpha,7Alpha,12Alpha-Trihydroxy-5Beta-Cholestanoate [mitochondrion]
   Genes: Slc27a2

1465. Cholate Coenzyme A Ligase (reversible)
   3Alpha,7Alpha,12Alpha-Trihydroxy-5Beta-Cholestanoate [mitochondrion] → 3Alpha,7Alpha,12Alpha-Trihydroxy-5Beta-Cholestanoate [cytoplasm]
   Genes: Slc27a2

1466. 7Alpha-Hydroxycholest-4-En-3-One 12Alpha-Hydroxylase
   (25R)-3Alpha,7Alpha,12Alpha-Trihydroxy-5Beta-Cholestan-26-Oyl Coenzyme A [cytoplasm] → (25R)-3Alpha,7Alpha,12Alpha-Trihydroxy-5Beta-Cholestan-26-Oyl Coenzyme A [mitochondrion]
   Genes: Cyp8b1

1467. 7Alpha-Hydroxycholest-4-En-3-One 12Alpha-Hydroxylase (reversible)
   (25R)-3Alpha,7Alpha,12Alpha-Trihydroxy-5Beta-Cholestan-26-Oyl Coenzyme A [mitochondrion] → (25R)-3Alpha,7Alpha,12Alpha-Trihydroxy-5Beta-Cholestan-26-Oyl Coenzyme A [cytoplasm]
   Genes: Cyp8b1

1468. HMR 1764
   27-Hydroxycholesterol [cytoplasm] → 27-Hydroxycholesterol [mitochondrion]

1469. HMR 1764 (reversible)
   27-Hydroxycholesterol [mitochondrion] → 27-Hydroxycholesterol [cytoplasm]

1470. HMR 2127
   Calcitriol [cytoplasm] → Calcitriol [mitochondrion]

1471. HMR 2127 (reversible)
   Calcitriol [mitochondrion] → Calcitriol [cytoplasm]

1472. HMR 4266
   Nicotinamide Ribotide [cytoplasm] → Nicotinamide Ribotide [mitochondrion]

1473. HMR 4266 (reversible)
   Nicotinamide Ribotide [mitochondrion] → Nicotinamide Ribotide [cytoplasm]

1474. HMR 4756
   Protoporphyrin [cytoplasm] → Protoporphyrin [mitochondrion]
   Genes: Abcb6

1475. HMR 4756 (reversible)
   Protoporphyrin [mitochondrion] → Protoporphyrin [cytoplasm]
   Genes: Abcb6

1476. HMR 6408
   Dihydrolipoamide [cytoplasm] + Proton [cytoplasm] → Dihydrolipoamide [mitochondrion] + Proton [mitochondrion]

1477. HMR 6408 (reversible)
   Dihydrolipoamide [mitochondrion] + Proton [mitochondrion] → Dihydrolipoamide [cytoplasm] + Proton [cytoplasm]

1478. HMR 7757
   Proton [cytoplasm] + Succinyl Coenzyme A [cytoplasm] → Proton [mitochondrion] + Succinyl Coenzyme A [mitochondrion]
   Genes: Dbi

1479. HMR 7757 (reversible)
   Proton [mitochondrion] + Succinyl Coenzyme A [mitochondrion] → Proton [cytoplasm] + Succinyl Coenzyme A [cytoplasm]
   Genes: Dbi

1480. HMR 7758
   Choloyl Coenzyme A [cytoplasm] + Proton [cytoplasm] → Choloyl Coenzyme A [mitochondrion] + Proton [mitochondrion]
   Genes: Dbi

1481. HMR 7758 (reversible)
   Choloyl Coenzyme A [mitochondrion] + Proton [mitochondrion] → Choloyl Coenzyme A [cytoplasm] + Proton [cytoplasm]
   Genes: Dbi

1482. HMR 8505
   (S)-Lactaldehyde [cytoplasm] → (S)-Lactaldehyde [mitochondrion]

1483. HMR 8505 (reversible)
   (S)-Lactaldehyde [mitochondrion] → (S)-Lactaldehyde [cytoplasm]

1484. HMR 8510
   (R)-S-Lactoylglutathionate [cytoplasm] → (R)-S-Lactoylglutathionate [mitochondrion]

1485. HMR 8510 (reversible)
   (R)-S-Lactoylglutathionate [mitochondrion] → (R)-S-Lactoylglutathionate [cytoplasm]

1486. HMR 8776
   3-Hydroxypyruvate [cytoplasm] → 3-Hydroxypyruvate [mitochondrion]

1487. HMR 8776 (reversible)
   3-Hydroxypyruvate [mitochondrion] → 3-Hydroxypyruvate [cytoplasm]

1488. HMR 9174
   Itaconic Acid [cytoplasm] → Itaconic Acid [mitochondrion]

1489. HMR 9174 (reversible)
   Itaconic Acid [mitochondrion] → Itaconic Acid [cytoplasm]

1490. Transport of Hexanoate (N-C6:0), Mitochondrial
   Hexanoate (N-C6:0) [mitochondrion] → Hexanoate (N-C6:0) [cytoplasm]

1491. Transport of Hexanoate (N-C6:0), Mitochondrial (reversible)
   Hexanoate (N-C6:0) [cytoplasm] → Hexanoate (N-C6:0) [mitochondrion]

1492. Indole 3 acetaldehyde mitochondrial transport via diffusion
   Indol-3-Ylacetaldehyde [cytoplasm] → Indol-3-Ylacetaldehyde [mitochondrion]

1493. Indole 3 acetaldehyde mitochondrial transport via diffusion (reversible)
   Indol-3-Ylacetaldehyde [mitochondrion] → Indol-3-Ylacetaldehyde [cytoplasm]

1494. Isoleucine transport from mitochondria to cytosol
   L-Isoleucine [mitochondrion] → L-Isoleucine [cytoplasm]

1495. Isoleucine transport from mitochondria to cytosol (reversible)
   L-Isoleucine [cytoplasm] → L-Isoleucine [mitochondrion]

1496. Indole 3 acetate mitochondrial transport via diffusion
   Indole-3-Acetate [cytoplasm] → Indole-3-Acetate [mitochondrion]

1497. Indole 3 acetate mitochondrial transport via diffusion (reversible)
   Indole-3-Acetate [mitochondrion] → Indole-3-Acetate [cytoplasm]

1498. Leucine mitochondrial transport
   L-Leucine [cytoplasm] → L-Leucine [mitochondrion]

1499. Leucine mitochondrial transport (reversible)
   L-Leucine [mitochondrion] → L-Leucine [cytoplasm]

1500. Transport of Lipoamide, Mitochondrial
   Proton [mitochondrion] + Lipoamide [mitochondrion] → Proton [cytoplasm] + Lipoamide [cytoplasm]

1501. Transport of Lipoamide, Mitochondrial (reversible)
   Proton [cytoplasm] + Lipoamide [cytoplasm] → Proton [mitochondrion] + Lipoamide [mitochondrion]

1502. 5,10-Methylenetetrahydrofolate transport from the cytosol to the mitochondria
   5,10-Methylenetetrahydrofolate [cytoplasm] → 5,10-Methylenetetrahydrofolate [mitochondrion]

1503. 5,10-Methylenetetrahydrofolate transport from the cytosol to the mitochondria (reversible)
   5,10-Methylenetetrahydrofolate [mitochondrion] → 5,10-Methylenetetrahydrofolate [cytoplasm]

1504. Transport of Methylmalonate, Mitochondrial
   Methylmalonate [mitochondrion] → Methylmalonate [cytoplasm]

1505. Transport of Methylmalonate, Mitochondrial (reversible)
   Methylmalonate [cytoplasm] → Methylmalonate [mitochondrion]

1506. Transport of N-Acetyl-L-Cysteine into Cytosol
   N-Acetyl-L-Cysteine [mitochondrion] → N-Acetyl-L-Cysteine [cytoplasm]

1507. Transport of N-Acetyl-L-Cysteine into Cytosol (reversible)
   N-Acetyl-L-Cysteine [cytoplasm] → N-Acetyl-L-Cysteine [mitochondrion]

1508. Superoxide anion transport via diffusion (mitochondria)
   Superoxide [cytoplasm] → Superoxide [mitochondrion]

1509. Superoxide anion transport via diffusion (mitochondria) (reversible)
   Superoxide [mitochondrion] → Superoxide [cytoplasm]

1510. Phenylacetaldehyde transport  mitochondrial
   Phenylacetaldehyde [cytoplasm] → Phenylacetaldehyde [mitochondrion]

1511. Phenylacetaldehyde transport  mitochondrial (reversible)
   Phenylacetaldehyde [mitochondrion] → Phenylacetaldehyde [cytoplasm]

1512. Transport of Phosphatidate, Mitochondrial
   Phosphatidate [cytoplasm] → Phosphatidate [mitochondrion]

1513. Transport of Phosphatidate, Mitochondrial (reversible)
   Phosphatidate [mitochondrion] → Phosphatidate [cytoplasm]

1514. Phosphatidylethanolamine flippase
   Adenosine Triphosphate [cytoplasm] + Water [cytoplasm] + Phosphatidylethanolamine [cytoplasm] → Adenosine Diphosphate [cytoplasm] + Proton [cytoplasm] + Phosphatidylethanolamine [mitochondrion] + Orthophosphate [cytoplasm]
   Genes: Atp8a1

1515. Phosphatidylethanolamine scramblase (reversible)
   Phosphatidylethanolamine [mitochondrion] → Phosphatidylethanolamine [cytoplasm]

1516. Phosphatidylethanolamine flippase
   Adenosine Triphosphate [cytoplasm] + Water [cytoplasm] + Phosphatidylethanolamine [cytoplasm] → Adenosine Diphosphate [cytoplasm] + Proton [cytoplasm] + Phosphatidylethanolamine [mitochondrion] + Orthophosphate [cytoplasm]
   Genes: Atp10a

1517. Phosphatidylethanolamine scramblase
   Phosphatidylethanolamine [cytoplasm] → Phosphatidylethanolamine [mitochondrion]

1518. Transport of Phosphatidylglycerol, Endoplasmatic Reticulum
   Phosphatidylglycerol [mitochondrion] → Phosphatidylglycerol [cytoplasm]

1519. Transport of Phosphatidylglycerol, Endoplasmatic Reticulum (reversible)
   Phosphatidylglycerol [cytoplasm] → Phosphatidylglycerol [mitochondrion]

1520. Transport of Phosphatidyl Glycerol Phosphate, Mitochondrial
   Phosphatidyl Glycerol Phosphate [mitochondrion] → Phosphatidyl Glycerol Phosphate [cytoplasm]

1521. Transport of Phosphatidyl Glycerol Phosphate, Mitochondrial (reversible)
   Phosphatidyl Glycerol Phosphate [cytoplasm] → Phosphatidyl Glycerol Phosphate [mitochondrion]

1522. Transport of Phenylacetylglycine, Mitochondrial
   Phenylacetylglycine [mitochondrion] → Phenylacetylglycine [cytoplasm]

1523. Transport of Phenylacetylglycine, Mitochondrial (reversible)
   Phenylacetylglycine [cytoplasm] → Phenylacetylglycine [mitochondrion]

1524. Protoheme transport (mitochondria)
   Protoheme [mitochondrion] → Protoheme [cytoplasm]

1525. Protoheme transport (mitochondria) (reversible)
   Protoheme [cytoplasm] → Protoheme [mitochondrion]

1526. Phenylalanine mitochondrial transport via proton symport
   Proton [cytoplasm] + L-Phenylalanine [cytoplasm] → Proton [mitochondrion] + L-Phenylalanine [mitochondrion]

1527. Transport reaction
   Proton [cytoplasm] + L-Phenylalanine [mitochondrion] → Proton [mitochondrion] + L-Phenylalanine [cytoplasm]

1528. Transport of Phenylpyruvate via Proton Symport, Mitochondrial
   Proton [mitochondrion] + Keto-Phenylpyruvate [mitochondrion] → Proton [cytoplasm] + Keto-Phenylpyruvate [cytoplasm]
   Genes: Mpc1 and Mpc2

1529. Transport of Phenylpyruvate via Proton Symport, Mitochondrial (reversible)
   Proton [cytoplasm] + Keto-Phenylpyruvate [cytoplasm] → Proton [mitochondrion] + Keto-Phenylpyruvate [mitochondrion]
   Genes: Mpc1 and Mpc2

1530. Propanoyl-CoA transport, mitochondria
   Propanoyl Coenzyme A [cytoplasm] → Propanoyl Coenzyme A [mitochondrion]

1531. Propanoyl-CoA transport, mitochondria (reversible)
   Propanoyl Coenzyme A [mitochondrion] → Propanoyl Coenzyme A [cytoplasm]

1532. Pregnenolone intracellular transport
   Pregnenolone [cytoplasm] → Pregnenolone [mitochondrion]

1533. Pregnenolone intracellular transport (reversible)
   Pregnenolone [mitochondrion] → Pregnenolone [cytoplasm]

1534. Transport of Prostaglandin E2, Mitochondrial
   Prostaglandin E2 [mitochondrion] → Prostaglandin E2 [cytoplasm]

1535. Transport of Prostaglandin E2, Mitochondrial (reversible)
   Prostaglandin E2 [cytoplasm] → Prostaglandin E2 [mitochondrion]

1536. Transport of L-Saccharopinate, Intracellular
   L-Saccharopinate [cytoplasm] → L-Saccharopinate [mitochondrion]

1537. Transport of L-Saccharopinate, Intracellular (reversible)
   L-Saccharopinate [mitochondrion] → L-Saccharopinate [cytoplasm]

1538. Transport of Succinic Semialdehyde, Mitochondrial
   Succinic Semialdehyde [mitochondrion] → Succinic Semialdehyde [cytoplasm]

1539. Transport of Succinic Semialdehyde, Mitochondrial (reversible)
   Succinic Semialdehyde [cytoplasm] → Succinic Semialdehyde [mitochondrion]

1540. Transport of Trans-4-Coumarate, Mitochondrial
   Trans-4-Coumarate [mitochondrion] → Trans-4-Coumarate [cytoplasm]

1541. Transport of Trans-4-Coumarate, Mitochondrial (reversible)
   Trans-4-Coumarate [cytoplasm] → Trans-4-Coumarate [mitochondrion]

1542. Fatty Acid Intracellular Transport, Mitochondrial
   (9Z,12Z,15Z,18Z,21Z)-Tetracosapentaenoyl Coenzyme A [cytoplasm] → (9Z,12Z,15Z,18Z,21Z)-Tetracosapentaenoyl Coenzyme A [mitochondrion]

1543. Fatty Acid Intracellular Transport, Mitochondrial (reversible)
   (9Z,12Z,15Z,18Z,21Z)-Tetracosapentaenoyl Coenzyme A [mitochondrion] → (9Z,12Z,15Z,18Z,21Z)-Tetracosapentaenoyl Coenzyme A [cytoplasm]

1544. Fatty Acid Intracellular Transport, Mitochondrial
   Tetracosa-6,9,12,15,18-All-Cis-Pentaenoyl Coenzyme A [cytoplasm] → Tetracosa-6,9,12,15,18-All-Cis-Pentaenoyl Coenzyme A [mitochondrion]

1545. Fatty Acid Intracellular Transport, Mitochondrial (reversible)
   Tetracosa-6,9,12,15,18-All-Cis-Pentaenoyl Coenzyme A [mitochondrion] → Tetracosa-6,9,12,15,18-All-Cis-Pentaenoyl Coenzyme A [cytoplasm]

1546. Fatty Acid Intracellular Transport, Mitochondrial
   (9Z,12Z,15Z,18Z)-Tetracosatetraenoyl Coenzyme A [cytoplasm] → (9Z,12Z,15Z,18Z)-Tetracosatetraenoyl Coenzyme A [mitochondrion]

1547. Fatty Acid Intracellular Transport, Mitochondrial (reversible)
   (9Z,12Z,15Z,18Z)-Tetracosatetraenoyl Coenzyme A [mitochondrion] → (9Z,12Z,15Z,18Z)-Tetracosatetraenoyl Coenzyme A [cytoplasm]

1548. 5,6,7,8-Tetrahydrofolate transport, diffusion, mitochondrial
   5,6,7,8-Tetrahydrofolate [cytoplasm] → 5,6,7,8-Tetrahydrofolate [mitochondrion]

1549. 5,6,7,8-Tetrahydrofolate transport, diffusion, mitochondrial (reversible)
   5,6,7,8-Tetrahydrofolate [mitochondrion] → 5,6,7,8-Tetrahydrofolate [cytoplasm]

1550. Thiamine monophosphate transport, mitochondrial
   Water [mitochondrion] + Thiamin Monophosphate [cytoplasm] → Water [cytoplasm] + Thiamin Monophosphate [mitochondrion]

1551. Thiamine monophosphate transport, mitochondrial (reversible)
   Water [cytoplasm] + Thiamin Monophosphate [mitochondrion] → Water [mitochondrion] + Thiamin Monophosphate [cytoplasm]

1552. Thymd transport
   Thymidine [cytoplasm] → Thymidine [mitochondrion]
   Genes: Slc29a1

1553. Thymd transport (reversible)
   Thymidine [mitochondrion] → Thymidine [cytoplasm]
   Genes: Slc29a1

1554. Valine reversible mitochondrial transport
   L-Valine [cytoplasm] → L-Valine [mitochondrion]

1555. Valine reversible mitochondrial transport (reversible)
   L-Valine [mitochondrion] → L-Valine [cytoplasm]

1556. 27 hydroxy cholesterol transport
   27-Hydroxycholesterol [endoplasmic_reticulum] → 27-Hydroxycholesterol [mitochondrion]

1557. 27 hydroxy cholesterol transport (reversible)
   27-Hydroxycholesterol [mitochondrion] → 27-Hydroxycholesterol [endoplasmic_reticulum]

1558. Transport of 26-Hydroxycholesterol, Intracellular
   27-Hydroxycholesterol [mitochondrion] → 27-Hydroxycholesterol [cytoplasm]

1559. Transport of 26-Hydroxycholesterol, Intracellular (reversible)
   27-Hydroxycholesterol [cytoplasm] → 27-Hydroxycholesterol [mitochondrion]

1560. Lipid, flip-flop intracellular transport
   5Beta-Cholestane-3Alpha,7Alpha-Diol [cytoplasm] → 5Beta-Cholestane-3Alpha,7Alpha-Diol [mitochondrion]

1561. Lipid, flip-flop intracellular transport (reversible)
   5Beta-Cholestane-3Alpha,7Alpha-Diol [mitochondrion] → 5Beta-Cholestane-3Alpha,7Alpha-Diol [cytoplasm]

1562. Lipid, flip-flop intracellular transport
   5Beta-Cholestane-3Alpha,7Alpha,12Alpha-Triol [cytoplasm] → 5Beta-Cholestane-3Alpha,7Alpha,12Alpha-Triol [mitochondrion]

1563. Lipid, flip-flop intracellular transport (reversible)
   5Beta-Cholestane-3Alpha,7Alpha,12Alpha-Triol [mitochondrion] → 5Beta-Cholestane-3Alpha,7Alpha,12Alpha-Triol [cytoplasm]

1564. Active transport
   Putrescine [mitochondrion] → Putrescine [cytoplasm]

1565. Active transport (reversible)
   Putrescine [cytoplasm] → Putrescine [mitochondrion]

1566. Facilitated diffusion
   Pantetheine [mitochondrion] → Pantetheine [cytoplasm]

1567. Facilitated diffusion (reversible)
   Pantetheine [cytoplasm] → Pantetheine [mitochondrion]

1568. Postulated transport reaction
   5Beta-Cholestane-3Alpha,7Alpha,26-Triol [mitochondrion] → 5Beta-Cholestane-3Alpha,7Alpha,26-Triol [cytoplasm]

1569. Postulated transport reaction (reversible)
   5Beta-Cholestane-3Alpha,7Alpha,26-Triol [cytoplasm] → 5Beta-Cholestane-3Alpha,7Alpha,26-Triol [mitochondrion]

1570. Facilitated diffusion
   Deoxythymidine-5'-Phosphate [cytoplasm] → Deoxythymidine-5'-Phosphate [mitochondrion]

1571. Facilitated diffusion (reversible)
   Deoxythymidine-5'-Phosphate [mitochondrion] → Deoxythymidine-5'-Phosphate [cytoplasm]

1572. TCDB:2.A.1.13.5 TCDB:2.A.1.13.1
   2-Oxobutanoate [cytoplasm] + Proton [cytoplasm] → 2-Oxobutanoate [mitochondrion] + Proton [mitochondrion]
   Genes: Slc16a7

1573. TCDB:2.A.1.13.5 TCDB:2.A.1.13.1
   2-Oxobutanoate [mitochondrion] + Proton [cytoplasm] → 2-Oxobutanoate [cytoplasm] + Proton [mitochondrion]
   Genes: Slc16a7

1574. TCDB:2.A.1.13.5 TCDB:2.A.1.13.1
   2-Oxobutanoate [cytoplasm] + Proton [cytoplasm] → 2-Oxobutanoate [mitochondrion] + Proton [mitochondrion]
   Genes: Slc16a1

1575. TCDB:2.A.1.13.5 TCDB:2.A.1.13.1
   2-Oxobutanoate [mitochondrion] + Proton [cytoplasm] → 2-Oxobutanoate [cytoplasm] + Proton [mitochondrion]
   Genes: Slc16a1

1576. Postulated transport reaction
   Octadecenoyl Coenzyme A (N-C18:1 Coenzyme A) [cytoplasm] → Octadecenoyl Coenzyme A (N-C18:1 Coenzyme A) [mitochondrion]

1577. Postulated transport reaction (reversible)
   Octadecenoyl Coenzyme A (N-C18:1 Coenzyme A) [mitochondrion] → Octadecenoyl Coenzyme A (N-C18:1 Coenzyme A) [cytoplasm]

1578. Postulated transport reaction
   Palmitoleyl Coenzyme A [cytoplasm] → Palmitoleyl Coenzyme A [mitochondrion]

1579. Postulated transport reaction (reversible)
   Palmitoleyl Coenzyme A [mitochondrion] → Palmitoleyl Coenzyme A [cytoplasm]

1580. Transport of L-Homoserine, Mitochondrial
   L-Homoserine [mitochondrion] → L-Homoserine [cytoplasm]

1581. Transport of L-Homoserine, Mitochondrial (reversible)
   L-Homoserine [cytoplasm] → L-Homoserine [mitochondrion]

1582. Postulated transport reaction
   L-Allysine [cytoplasm] + L-2-Aminoadipate [mitochondrion] → L-Allysine [mitochondrion] + L-2-Aminoadipate [cytoplasm]

1583. Postulated transport reaction (reversible)
   L-Allysine [mitochondrion] + L-2-Aminoadipate [cytoplasm] → L-Allysine [cytoplasm] + L-2-Aminoadipate [mitochondrion]

Subsystem: Transport, mitochondrial